pyridoxal 5'-phosphate salvage II (plants) in Pseudomonas putida KT2440
Subsystem of RA9 (SystemsBioinformatics/pub-data), a genome-scale metabolic model of Pseudomonas putida KT2440. It holds 3 reactions and 2 genes.

reaction | equation | compartment | EC | gene rule | PMID
PYRIDOXKIN-RXN: pyridoxal kinase | ATP + pyridoxal -> ADP + H+ + pyridoxal 5'-phosphate | system | 2.7.1.35 | PP_5357 | -
PNPOXI-RXN: pyridoxine 5'-phosphate oxidase I;pyridoxine 5'-phosphate oxidase II;pyridoxine-5'-phosphate oxidase | oxygen + pyridoxine 5'-phosphate -> hydrogen peroxide + pyridoxal 5'-phosphate | system | 1.4.3.5 | PP_1129 | -
PMPOXI-RXN: pyridoxiamine 5'- phosphate oxidase;pyridoxamine 5'-phosphate oxidase;pyridoxine-5'-phosphate oxidase | oxygen + pyridoxamine 5'-phosphate + H2O -> ammonium + hydrogen peroxide + pyridoxal 5'-phosphate | system | 1.4.3.5 | PP_1129 | -

Genes: PP_5357, PP_1129